A KEGG organism pathway
Organism: Bifidobacterium adolescentis BBMN23 (Prokaryotes > Bacteria > Actinomycetota > Bifidobacterium)
The steps and any description are KEGG's general ones. This genome's genes are matched to them by orthology.
Only part of this genome's gene assignments is listed here.

Reactions
- 1-Acyl-sn-glycerol 3-phosphate => Phosphatidate. Phosphatidate + CoA <=> 1-Acyl-sn-glycerol 3-phosphate + Acyl-CoA (R02241, EC 2.3.1.51). Catalysed by 1-acyl-sn-glycerol-3-phosphate acyltransferase: BBMN23_1158.
- sn-Glycerol 3-phosphate => Glycerol. sn-Glycerol 3-phosphate + H2O <=> Glycerol + Orthophosphate (R00841, EC 3.1.3.21). Catalysed by glycerol-1-phosphatase: BBMN23_1051.
- 1,2-Diacyl-sn-glycerol => Phosphatidate. ATP + 1,2-Diacyl-sn-glycerol <=> ADP + Phosphatidate (R02240, EC 2.7.1.107). Catalysed by diacylglycerol kinase (ATP): BBMN23_0154, BBMN23_0398.
- Digalactosyl-diacylglycerol => 1,2-Diacyl-3-beta-D-galactosyl-sn-glycerol. Digalactosyl-diacylglycerol + H2O <=> 1,2-Diacyl-3-beta-D-galactosyl-sn-glycerol + D-Galactose (R04470, EC 3.2.1.22). Catalysed by alpha-galactosidase: BBMN23_1680, BBMN23_1748.
- D-Glycerate => 2-Phospho-D-glycerate. D-Glycerate + ATP <=> 2-Phospho-D-glycerate + ADP (R08572, EC 2.7.1.165). Catalysed by glycerate 2-kinase: BBMN23_1369.

This pathway is Glycerolipid metabolism - Bifidobacterium adolescentis BBMN23.
KEGG pathway bado00561
Class: Metabolism > Lipid metabolism
